Pentose and glucuronate interconversions in Shewanella baltica
Subsystem of Shewanella_baltica_S15_bc12__testmultiplegenomes_RAST_fbamodel_SEED_model (TheMEMOLab/SalmonMicrobialGenomeAtlas_SMGA), a genome-scale metabolic model of Shewanella baltica. It holds 6 reactions and 5 genes.
The model file names no subsystems; reactions are grouped by the subsystem or pathway that their identifiers have in BiGG, VMH, KEGG or MetaCyc, so a group may be only a fragment of its pathway.

1. ATP:D-ribulose 5-phosphotransferase, EC 2.7.1.16, 2.7.1.47
   ATP + D-Ribulose => ADP + H+ + D-Ribulose5-phosphate  (cytosol_0)
   Genes: Shewanella_baltica_S15_bc12__testmultiplegenomes.RAST.CDS.2271

2. L Arabinose aldose ketose isomerase, EC 5.3.1.4
   L-Arabinose <=> L-Ribulose  (cytosol_0)
   Genes: Shewanella_baltica_S15_bc12__testmultiplegenomes.RAST.CDS.2269

3. ATP:L-ribulose 5-phosphotransferase, EC 2.7.1.16
   ATP + L-Ribulose => ADP + H+ + L-ribulose-5-phosphate  (cytosol_0)
   Genes: Shewanella_baltica_S15_bc12__testmultiplegenomes.RAST.CDS.2271

4. L-ribulose-5-phosphate 4-epimerase, EC 5.1.3.4
   L-ribulose-5-phosphate <=> D-Xylulose5-phosphate  (cytosol_0)
   Genes: Shewanella_baltica_S15_bc12__testmultiplegenomes.RAST.CDS.2270

5. UTP:alpha-D-glucose-1-phosphate uridylyltransferase, EC 2.7.7.9
   UTP + Glucose-1-phosphate => PPi + UDP-glucose  (cytosol_0)
   Genes: Shewanella_baltica_S15_bc12__testmultiplegenomes.RAST.CDS.1507

6. UDP glucose NAD plus 6 oxidoreductase, EC 1.1.1.22
   H2O + 2 NAD + UDP-glucose <=> 2 NADH + 3 H+ + UDPglucuronate  (cytosol_0)
   Genes: Shewanella_baltica_S15_bc12__testmultiplegenomes.RAST.CDS.4666

Genes: Shewanella_baltica_S15_bc12__testmultiplegenomes.RAST.CDS.4666, Shewanella_baltica_S15_bc12__testmultiplegenomes.RAST.CDS.2270, Shewanella_baltica_S15_bc12__testmultiplegenomes.RAST.CDS.2271, Shewanella_baltica_S15_bc12__testmultiplegenomes.RAST.CDS.2269, Shewanella_baltica_S15_bc12__testmultiplegenomes.RAST.CDS.1507